# Propanoate metabolism - Methanosarcina siciliae T4/M
KEGG pathway msw00640
Organism: Methanosarcina siciliae T4/M (Prokaryotes > Archaea > Methanobacteriota > Methanosarcina)
Genes are placed on KEGG's reference pathway by orthology. The organism may not use every step.
Class: Metabolism > Carbohydrate metabolism

## Reactions
* Propanoyl-CoA <=> Propionyladenylate. Propionyladenylate + CoA <=> AMP + Propanoyl-CoA (R00926, EC 6.2.1.1). Catalysed by acetyl-CoA synthetase: MSSIT_1428.
* Propionyladenylate <=> Propanoate. ATP + Propanoate <=> Diphosphate + Propionyladenylate (R01354, EC 6.2.1.1). Catalysed by acetyl-CoA synthetase: MSSIT_1428.
* Propanoate <=> Propanoyl-CoA. ATP + Propanoate + CoA <=> ADP + Orthophosphate + Propanoyl-CoA (R00920, EC 6.2.1.13). Catalysed by acetate---CoA ligase (ADP-forming) subunit alpha: MSSIT_1153; acetate---CoA ligase (ADP-forming) subunit beta: MSSIT_1068.
* Propanoyl-CoA => 2-Oxobutanoate. 2 Oxidized ferredoxin + 2-Oxobutanoate + CoA <=> 2 Reduced ferredoxin + Propanoyl-CoA + CO2 + 2 H+ (R01199, EC 1.2.7.1). Catalysed by pyruvate ferredoxin oxidoreductase alpha subunit: MSSIT_3923; pyruvate ferredoxin oxidoreductase beta subunit: MSSIT_3922, MSSIT_2114; pyruvate ferredoxin oxidoreductase delta subunit: MSSIT_3924; pyruvate ferredoxin oxidoreductase gamma subunit: MSSIT_3925.
* Propanoyl phosphate <=> Propanoyl-CoA. Propanoyl-CoA + Orthophosphate <=> Propanoyl phosphate + CoA (R00921, EC 2.3.1.8). Catalysed by phosphate acetyltransferase: MSSIT_1070.
* Propanoate <=> Propanoyl phosphate. ATP + Propanoate <=> ADP + Propanoyl phosphate (R01353, EC 2.7.2.1). Catalysed by acetate kinase: MSSIT_1069.
* beta-Alanine <=> 3-Oxopropanoate. beta-Alanine + 2-Oxoglutarate <=> 3-Oxopropanoate + L-Glutamate (R00908, EC 2.6.1.19). Catalysed by 4-aminobutyrate aminotransferase: MSSIT_2550.

## Compounds on the reference map, across all species
Acetyl-CoA; Succinate; Thiamin diphosphate; Malonyl-CoA; Succinyl-CoA; beta-Alanine; Propanoyl-CoA; 2-Oxobutanoate; Glycerone phosphate; Propanoate; (S)-Lactate; 3-Oxopropanoate; (S)-Lactaldehyde; Propanal; Acrylic acid; Methylglyoxal; Propane-1,2-diol; (S)-Methylmalonyl-CoA; Propynoate; Lactoyl-CoA; Propenoyl-CoA; 3-Hydroxypropanoate; (R)-Methylmalonyl-CoA; Methylmalonate; 2-Methylcitrate; beta-Alanyl-CoA; Propanoyl phosphate; (Z)-But-2-ene-1,2,3-tricarboxylate; (2S,3R)-3-Hydroxybutane-1,2,3-tricarboxylate; Hydroxyacetone; 3-Hydroxypropionyl-CoA; Propane-1-ol; Propionyladenylate; 2-Hydroxybutanoic acid; 3-Oxopropionyl-CoA; (S)-Methylmalonate semialdehyde; Enzyme N6-(lipoyl)lysine; Enzyme N6-(dihydrolipoyl)lysine; 2-(alpha-Hydroxypropyl)thiamine diphosphate; Enzyme N6-(S-propyldihydrolipoyl)lysine; 2-Methyl-trans-aconitate

## Related pathways
* Glycolysis / Gluconeogenesis; Citrate cycle (TCA cycle); Glycine, serine and threonine metabolism; Cysteine and methionine metabolism; Valine, leucine and isoleucine degradation; beta-Alanine metabolism; Pyruvate metabolism; C5-Branched dibasic acid metabolism; Pantothenate and CoA biosynthesis
